NAD salvage pathway I (PNC VI cycle) in an organism or community that the file does not name
Subsystem of TRUNC_100 (petemeng/metagenomics-best-practices), a genome-scale metabolic model of an organism or community that the file does not name. It holds 6 reactions and 3 genes.

- H2O + NAD -> 2 H+ + AMP + Nicotinamide ribonucleotide in the cytosol. NAD+ phosphohydrolase (EC 3.6.1.23, 3.6.1.9), encoded by TRUNC_100__k141_31077_42 or TRUNC_100__k141_50134_60. KEGG R00103; MetaNetX MNXR101861.
- ATP + Nicotinamide ribonucleotide <-> NAD + PPi in the cytosol. ATP:nicotinamide-nucleotide adenylyltransferase (EC 2.7.7.18), no gene assigned. KEGG R00137; MetaNetX MNXR95841.
- NH3 + ATP + Deamido-NAD -> 2 H+ + NAD + AMP + PPi in the cytosol. deamido-NAD+:ammonia ligase (AMP-forming) (EC 6.3.5.1), encoded by TRUNC_100__k141_29874_31. KEGG R00189; MetaNetX MNXR101897.
- H2O + ATP + Deamido-NAD + L-Glutamine -> 2 H+ + NAD + AMP + PPi + L-Glutamate in the cytosol. Deamido-NAD+:L-glutamine amido-ligase (AMP-forming) (EC 6.3.5.1), encoded by TRUNC_100__k141_29874_31. KEGG R00257; MetaNetX MNXR97678.
- H2O + Deamido-NAD -> 2 H+ + AMP + Nicotinate ribonucleotide in the cytosol. Deamino-NAD+ nucleotidohydrolase (EC 3.6.1.23, 3.6.1.9), encoded by TRUNC_100__k141_31077_42 or TRUNC_100__k141_50134_60. KEGG R03004; MetaNetX MNXR97624.
- ATP + Nicotinate ribonucleotide <-> PPi + Deamido-NAD in the cytosol. ATP:nicotinamide-nucleotide adenylyltransferase (EC 2.7.7.18), no gene assigned. KEGG R03005; MetaNetX MNXR101978.